iGC535_Benzene (abzuniga22/gem3): Inorganic Ion Transport and Metabolism
Organism: Nitrosomonas europaea
40 reactions and 28 genes.

- O2 [periplasm] <-> O2 [cytosol]. O2 transport via diffusion (periplasm), spontaneous (no gene).
- ATP [cytosol] + H2O [cytosol] + Cu+ [cytosol] -> ADP [cytosol] + H+ [cytosol] + Phosphate [cytosol] + Cu+ [periplasm]. Copper (Cu +1) ABC transporter (periplasm) (EC 3.6.3.54), encoded by ALW85_RS06320. Reaction included by getModelFromHomology
- O2 + 4 H+ + 4 Fe2+ -> 2 H2O + 4 Fe3+ in the periplasm. Ferroxidase (EC 1.16.3.1), encoded by ALW85_RS04515. Reaction included by getModelFromHomology
- ATP [cytosol] + H2O [cytosol] + Fe3+ [periplasm] -> ADP [cytosol] + H+ [cytosol] + Phosphate [cytosol] + Fe3+ [cytosol]. Iron (III) transport via ABC system (periplasm to cytoplasm) (EC 3.6.3.30), encoded by ALW85_RS05365 and ALW85_RS05370 and ALW85_RS03035.
- ATP [cytosol] + H2O [cytosol] + Molybdate [periplasm] -> ADP [cytosol] + H+ [cytosol] + Molybdate [cytosol] + Phosphate [cytosol]. Molybdate transport via ABC system (periplasm) (EC 3.6.3.29), encoded by ALW85_RS03035 and ALW85_RS03045 and ALW85_RS03040 and ALW85_RS03065. Reaction included by getModelFromHomology
- ATP [cytosol] + H2O [cytosol] + Phosphate [periplasm] -> ADP [cytosol] + H+ [cytosol] + 2 Phosphate [cytosol]. Phosphate transport via ABC system (uptake, periplasm) (EC 3.6.3.27), encoded by ALW85_RS05215 and ALW85_RS05220 and ALW85_RS05210 and ALW85_RS02805. Reaction included by getModelFromHomology
- ATP [cytosol] + H2O [cytosol] + Selenate [periplasm] -> ADP [cytosol] + H+ [cytosol] + Phosphate [cytosol] + Selenate [cytosol]. Selenatenate transport via ABC system (periplasm), encoded by ALW85_RS03040 and ALW85_RS03035 and ALW85_RS03065 and ALW85_RS03045. Reaction included by getModelFromHomology
- ATP [cytosol] + H2O [cytosol] + Selenite [periplasm] -> ADP [cytosol] + H+ [cytosol] + Phosphate [cytosol] + Selenite [cytosol]. Selenite ABC transporter (periplasm), encoded by ALW85_RS03040 and ALW85_RS03035 and ALW85_RS03065 and ALW85_RS03045. Reaction included by getModelFromHomology
- ATP [cytosol] + H2O [cytosol] + Sulfate [periplasm] -> ADP [cytosol] + H+ [cytosol] + Phosphate [cytosol] + Sulfate [cytosol]. Sulfate transport via ABC system (periplasm) (EC 3.6.3.25), encoded by ALW85_RS03035. Reaction included by getModelFromHomology
- ATP [cytosol] + H2O [cytosol] + Thiosulfate [periplasm] -> ADP [cytosol] + H+ [cytosol] + Phosphate [cytosol] + Thiosulfate [cytosol]. Thiosulfate transport via ABC system (periplasm) (EC 3.6.3.25), encoded by ALW85_RS03035. Reaction included by getModelFromHomology
- H+ [periplasm] + Cadmium [cytosol] -> H+ [cytosol] + Cadmium [periplasm]. Cadmium (Cd+2) transport out via proton antiport (periplasm), encoded by ALW85_RS04350. Reaction included by getModelFromHomology
- Ammonium [periplasm] <-> Ammonium [cytosol]. Ammonia reversible transport (periplasm), encoded by ALW85_RS02365.
- Nitric oxide [periplasm] <-> Nitric oxide [cytosol]. NO transport (diffusion), no gene assigned.
- Nitrous oxide [periplasm] <-> Nitrous oxide [cytosol]. Nitrious oxide transport (diffusion), no gene assigned.
- Hydroxylamine [cytosol] <-> Hydroxylamine [periplasm]. Hydroxylamine transport (diffusion), no gene assigned.
- ATP [cytosol] + H2O [cytosol] + Fe2+ [periplasm] -> ADP [cytosol] + Fe2+ [cytosol] + H+ [cytosol] + Phosphate [cytosol]. Iron (II) transport via ABC system (periplasm), encoded by ALW85_RS09740.
- ATP [cytosol] + H2O [cytosol] + Magnesium [periplasm] -> ADP [cytosol] + H+ [cytosol] + Magnesium [cytosol] + Phosphate [cytosol]. Magnesium (Mg+2) ABC transporter (ubtake, periplasm) (EC 3.6.3.2), encoded by ALW85_RS03245.
- 2 H+ [cytosol] + Magnesium [periplasm] <-> Magnesium [cytosol] + 2 H+ [periplasm]. Magnesium (Mg+2) transport in/out via proton antiport (periplasm), no gene assigned.
- ATP [cytosol] + H2O [cytosol] + Cadmium [cytosol] -> ADP [cytosol] + H+ [cytosol] + Phosphate [cytosol] + Cadmium [periplasm]. Cadmium (Cd+2) ABC transporter (periplasm) (EC 3.6.3.3, 3.6.3.46), encoded by ALW85_RS06320.
- Sodium [cytosol] + H+ [periplasm] -> H+ [cytosol] + Sodium [periplasm]. Sodium transport out via proton antiport (cytoplasm to periplasm), encoded by ALW85_RS03160.
- H+ [periplasm] + Sulfate [periplasm] -> H+ [cytosol] + Sulfate [cytosol]. Sulfate transport in via proton symport (periplasm to cytoplasm), no gene assigned.
- Calcium [cytosol] + Sodium [periplasm] <-> Sodium [cytosol] + Calcium [periplasm]. Calcium / sodium antiporter (1:1), no gene assigned.
- Fe2+ [periplasm] -> Fe2+ [cytosol]. Iron (+2) transport in via permease (no H+), no gene assigned.
- Magnesium [periplasm] -> Magnesium [cytosol]. Magnesium (+2) transport in via diffusion, encoded by ALW85_RS08525.
- H+ [cytosol] + 2 Chloride [periplasm] -> 2 Chloride [cytosol] + H+ [periplasm]. Chloride transport out via proton antiport (2:1) (periplasm), no gene assigned.
- H+ [periplasm] + Phosphate [periplasm] -> H+ [cytosol] + Phosphate [cytosol]. Phosphate reversible transport via symport (periplasm), encoded by ALW85_RS08520.
- H+ [periplasm] + Potassium [periplasm] -> H+ [cytosol] + Potassium [cytosol]. Potassium transport in via proton symport (periplasm), encoded by ALW85_RS09560 and ALW85_RS09565. Reaction included by getModelFromHomology
- Potassium [cytosol] + H+ [periplasm] -> H+ [cytosol] + Potassium [periplasm]. Potassium transport out via proton antiport (periplasm), encoded by ALW85_RS09900 and ALW85_RS09905 and ALW85_RS09910 and ALW85_RS09915 and ALW85_RS09920 and ALW85_RS09925.
- ATP [cytosol] + H2O [cytosol] + Potassium [periplasm] -> ADP [cytosol] + H+ [cytosol] + Potassium [cytosol] + Phosphate [cytosol]. Potassium ABC transporter (periplasm) (EC 3.6.3.10, 3.6.3.12), encoded by ALW85_RS06320.
- Co2+ [cytosol] + H+ [periplasm] -> H+ [cytosol] + Co2+ [periplasm]. Cobalt (Co+2) transport out via proton antiport (periplasm), encoded by ALW85_RS04350. Reaction included by getModelFromHomology
- Co2+ [periplasm] -> Co2+ [cytosol]. Cobalt transport in via permease (no H+), no gene assigned.
- ATP [cytosol] + Co2+ [cytosol] + H2O [cytosol] -> ADP [cytosol] + H+ [cytosol] + Phosphate [cytosol] + Co2+ [periplasm]. Cobalt (Co+2) ABC transporter (periplasm), encoded by ALW85_RS06320.
- Manganese [cytosol] + H+ [periplasm] -> H+ [cytosol] + Manganese [periplasm]. Manganese (Mn+2) transport out via proton antiport (periplasm), encoded by ALW85_RS04350. Reaction included by getModelFromHomology
- Manganese [periplasm] -> Manganese [cytosol]. Manganese transport in via permease (no H+), no gene assigned.
- Zinc [cytosol] + H+ [periplasm] -> H+ [cytosol] + Zinc [periplasm]. Zinc (Zn+2) transport out via proton antiport (periplasm), encoded by ALW85_RS04350. Reaction included by getModelFromHomology
- ATP [cytosol] + H2O [cytosol] + Zinc [periplasm] -> ADP [cytosol] + H+ [cytosol] + Phosphate [cytosol] + Zinc [cytosol]. Zinc (Zn+2) transport via ABC system (periplasm) (EC 3.6.3.5), encoded by ALW85_RS03840.
- ATP [cytosol] + H2O [cytosol] + Zinc [cytosol] -> ADP [cytosol] + H+ [cytosol] + Phosphate [cytosol] + Zinc [periplasm]. Zinc (Zn+2) ABC transporter, efflux (periplasm) (EC 3.6.3.5), encoded by ALW85_RS06320.
- Zinc [periplasm] -> Zinc [cytosol]. Zinc transport in via permease (no H+), no gene assigned.
- ATP [cytosol] + Copper [cytosol] + H2O [cytosol] -> ADP [cytosol] + H+ [cytosol] + Phosphate [cytosol] + Copper [periplasm]. Copper (Cu+2) ABC transporter (periplasm) (EC 3.6.3, 3.6.3.4), encoded by ALW85_RS06320.
- Copper [periplasm] -> Copper [cytosol]. Copper transport in via permease (no H+), no gene assigned.